4-hydroxy-2-nonenal detoxification in an organism or community that the file does not name
Subsystem of metaCycRxns (SysBioChalmers/RAVEN), a genome-scale metabolic model of an organism or community that the file does not name. It holds 4 reactions.

reaction | equation | compartment | EC | gene rule | PMID
RXN-13673 | (2E)-4-hydroxynon-2-enal + GSH → (glutathion-S-yl)-4-hydroxy-2-nonenal | several | 2.5.1.18 | - | 22819785
RXN-13675 | (glutathion-S-yl)-4-hydroxy-2-nonenal + H2O → 4-hydroxy-2-nonenal-[Cys-Gly] conjugate + L-Glutamate | several | 3.4.19.13 | - | 22819785
RXN-13677 | 4-hydroxy-2-nonenal-[Cys-Gly] conjugate + H2O → 4-hydroxy-2-nonenal-[L-Cys] conjugate + Glycine | several | - | - | 22819785
RXN-13678 | Acetyl-CoA + 4-hydroxy-2-nonenal-[L-Cys] conjugate → CoA + 2-acetamido-3-[(4-hydroxy-1-oxononan-3-yl)sulfanyl]propanoate + H+ | several | 2.3.1.80 | - | -